# ABC transporters - Cutibacterium acnes C1
KEGG pathway pacc02010
Organism: Cutibacterium acnes C1 (Prokaryotes > Bacteria > Actinomycetota > Cutibacterium)
Projected from a reference pathway through KEGG orthologs, so not all of it need apply to this organism.
Class: Environmental Information Processing > Membrane transport

The ATP-binding cassette (ABC) transporters form one of the largest known protein families, and are widespread in bacteria, archaea, and eukaryotes. They couple ATP hydrolysis to active transport of a wide variety of substrates such as ions, sugars, lipids, sterols, peptides, proteins, and drugs. The structure of a prokaryotic ABC transporter usually consists of three components; typically two integral membrane proteins each having six transmembrane segments, two peripheral proteins that bind and hydrolyze ATP, and a periplasmic (or lipoprotein) substrate-binding protein. Many of the genes for the three components form operons as in fact observed in many bacterial and archaeal genomes. On the other hand, in a typical eukaryotic ABC transporter, the membrane spanning protein and the ATP-binding protein are fused, forming a multi-domain protein with the membrane-spanning domain (MSD) and the nucleotide-binding domain (NBD).

Interactions and regulation (reference wiring, genes placed by orthology)
  Orthophosphate is linked to the complex of PAC1_01740 [pstB] + PAC1_01745 [pstA] + PAC1_01750 [pstC] + PAC1_01755 [pstS] (relation type not given).
  Molybdate is linked to the complex of PAC1_02595 [modC] + PAC1_02590 [modA] (relation type not given).
  Maltose/Maltodextrin is linked to PAC1_02005 [msmX] (relation type not given).
  Betaine/Choline/L-Proline is linked to the complex of PAC1_07785 [proV] + PAC1_07780 [proW] + PAC1_07775 [proX]/PAC1_10295 [proX] (relation type not given).
  Betaine/Choline/L-Proline is linked to the complex of PAC1_02070 [opuA] + PAC1_02060 [opuBD]/PAC1_02065 [opuBD] + PAC1_02055 [opuC] (relation type not given).
  Galactose oligosaccharide/Cyclomaltodextrin/Maltodextrin is linked to the complex of PAC1_02005 [msmX] + PAC1_08160 [ganQ] + PAC1_08155 [ganP] + PAC1_08150 [cycB] (relation type not given).
  Melibiose/Raffinose/Isomaltotriose is linked to PAC1_02005 [msmX] (relation type not given).
  Mannitol/D-Sorbitol is linked to PAC1_02005 [msmX] (relation type not given).
  D-Methionine is linked to the complex of PAC1_09045 [metN] + PAC1_09050 [metI] + PAC1_09040 [metQ] (relation type not given).
  Sucrose/Maltose/alpha,alpha-Trehalose is linked to PAC1_02005 [msmX] (relation type not given).
  Oligopeptide is linked to the complex of PAC1_10975 [oppF] + PAC1_10970 [oppD] + PAC1_10965 [oppC] + PAC1_10960 [oppB] + PAC1_10955 [oppA] (relation type not given).
  alpha,alpha-Trehalose/Maltose is linked to the complex of PAC1_08530 [thuG] + PAC1_08525 [thuF] + PAC1_08520 [thuE] (relation type not given).
  N-Acetyl-D-glucosamine is linked to the complex of PAC1_00440 [ngcG] + PAC1_00435 [ngcF] + PAC1_00430 [ngcE] (relation type not given).
  Glutathione is linked to PAC1_09425 [gsiB] (relation type not given).
  Cellobiose is linked to the complex of PAC1_02005 [msmX] + PAC1_00275 [cebG] + PAC1_00280 [cebF] + PAC1_00285 [cebE] (relation type not given).
  Chitobiose is linked to the complex of PAC1_03160 [chiG]/PAC1_07640 [chiG] + PAC1_03150 [chiF]/PAC1_03155 [chiF]/PAC1_07635 [chiF] + PAC1_03145 [chiE]/PAC1_07630 [chiE] (relation type not given).
  alpha-1,5-L-Arabinobiose/alpha-1,5-L-Arabinotriose/alpha-1,5-L-Arabinotetraose is linked to PAC1_02005 [msmX] (relation type not given).
  Chitobiose is linked to PAC1_02005 [msmX] (relation type not given).
  D-Glucose/D-Mannose is linked to the complex of PAC1_02005 [msmX] + PAC1_10040 [gtsC] + PAC1_10045 [gtsB] + PAC1_10050 [gtsA] (relation type not given).
  Adenosine/Inosine/Uridine is linked to the complex of PAC1_08920 [bmpA] + PAC1_08905 [nupC] + PAC1_08915 [nupA] + PAC1_08910 [nupB] (relation type not given).
  AI-2/D-Ribose/D-Xylose is linked to the complex of PAC1_00075 [rbsA] + PAC1_00080 [rbsC] + PAC1_00085 [rbsB] (relation type not given).
  Cobalt ion is linked to the complex of PAC1_02200 [cbiQ] + PAC1_02190 [cbiM] + PAC1_02205 [cbiO] + PAC1_02195 [cbiN] (relation type not given).
  Nickel is linked to the complex of PAC1_02200 [cbiQ] + PAC1_02190 [cbiM] + PAC1_02205 [cbiO] (relation type not given).
  Biotin is linked to the complex of PAC1_07340 [bioN] + PAC1_07345 [bioM] + PAC1_07350 [bioY] (relation type not given).
  Biotin is linked to the complex of PAC1_09295 [ecfT] + PAC1_07350 [bioY] (relation type not given).

Genes
  PAC1_02590: molybdate ABC transporter periplasmic molybdate-binding protein [K02020]
  PAC1_02595: molybdenum ABC transporter [K02017, K02018; EC 7.3.2.5]
  PAC1_07775: transporter [K02002]
  PAC1_10295: ABC transporter, substrate-binding protein, QAT family [K02002]
  PAC1_07780: ABC transporter permease [K02001]
  PAC1_07785: glycine betaine/L-proline ABC transporter ATP-binding protein [K02000; EC 7.6.2.9]
  PAC1_02055: putative substrate-binding protein [K05845]
  PAC1_02060: ABC transporter permease [K05846]
  PAC1_02065: ABC transporter-associated permease [K05846]
  PAC1_02070: ABC transporter ATP-binding protein [K05847; EC 7.6.2.9]
  PAC1_02005: ABC transporter ATP-binding protein [K10112; EC 7.5.2.-]
  PAC1_08150: maltose-binding periplasmic protein [K15770]
  PAC1_08155: maltose transport system permease MalF [K15771]
  PAC1_08160: putative type IV conjugative transfer system protein TraL [K15772]
  PAC1_08520: putative ABC transporter-binding protein [K10236]
  PAC1_08525: putative ABC transporter permease protein y4oQ [K10237]
  PAC1_08530: putative ABC transporter permease protein YurM [K10238]
  PAC1_00430: carbohydrate ABC transporter, carbohydrate-binding protein [K10200]
  PAC1_00435: ABC transporter, permease protein [K10201]
  PAC1_00440: ABC transporter, permease protein [K10202]
  PAC1_00285: bacterial extracellular solute-binding protein [K10240]
  PAC1_00280: ABC transporter permease [K10241]
  PAC1_00275: sugar ABC transporter permease [K10242]
  PAC1_03145: extracellular solute-binding protein [K17244]
  PAC1_07630: bacterial extracellular solute-binding protein [K17244]
  PAC1_03150: hypothetical protein [K17245]
  PAC1_03155: sugar transport protein [K17245]
  PAC1_07635: lactose transport system permease protein LacF [K17245]
  PAC1_03160: ABC transporter, permease protein [K17246]
  PAC1_07640: binding-protein-dependent transport system inner membrane protein [K17246]
  PAC1_08920: basic membrane lipoprotein [K07335]
  PAC1_08910: ABC transporter permease protein YufP [K23535]
  PAC1_08905: ABC transporter associated permease [K23536]
  PAC1_08915: ABC transporter ATP-binding protein [K23537]
  PAC1_10050: extracellular solute-binding protein [K17315]
  PAC1_10045: ABC transporter permease [K17316]
  PAC1_10040: ABC transporter permease [K17317]
  PAC1_00085: D-ribose-binding periplasmic protein precursor [K10439]
  PAC1_00080: ribose ABC transporter [K10440]
  PAC1_00075: ABC transporter [K10441; EC 7.5.2.7]
  PAC1_00095: D-ribose pyranase [K06726; EC 5.4.99.62]
  PAC1_01755: phosphate ABC transporter substrate-binding protein [K02040]
  PAC1_01750: phosphate ABC transporter permease PstC [K02037]
  PAC1_01745: phosphate transport system permease protein PstA [K02038]
  PAC1_01740: phosphate ABC transporter ATP-binding protein [K02036; EC 7.3.2.1]
  PAC1_09040: putative D-methionine-binding lipoprotein MetQ [K02073]
  PAC1_09050: transporter [K02072]
  PAC1_09045: methionine import ATP-binding protein MetN [K02071]
  PAC1_10955: family 5 extracellular solute-binding protein [K15580]
  PAC1_10960: ABC transporter permease [K15581]
  PAC1_10965: ABC transporter permease [K15582]
  PAC1_10970: oligopeptide transport ATP-binding protein OppD [K15583]
  PAC1_10975: oligopeptide transport ATP-binding protein AppF [K10823]
  PAC1_09425: extracellular solute-binding transport protein [K13889]
  PAC1_02195: cobalt transport protein CbiN [K02009]
  PAC1_02190: cobalt transport protein CbiM [K02007]
  PAC1_02200: cobalt transport protein CbiQ [K02008]
  PAC1_02205: membrane associated cobalt transport protein CbiO [K02006]
  PAC1_07350: BioY family protein [K03523]
  PAC1_07340: cobalt permease-related transporter [K16783]
  PAC1_07345: ABC transporter ATPase [K16784; EC 7.6.2.-]
  PAC1_09295: transporter [K16785]
  PAC1_07100: efflux ABC transporter permease [K09811]
  PAC1_07105: cell division ATP-binding protein FtsE [K09812]
  PAC1_10550: ABC transporter ATP-binding protein [K14698; EC 7.-.-.-]
  PAC1_10545: putative ABC transport system [K14699; EC 7.-.-.-]
  PAC1_00950: ABC transporter, ATP-binding protein [K18887]
  PAC1_00945: Lipid [K18888]
  PAC1_00920: thiol reductant ABC exporter, CydC subunit [K16012]
  PAC1_00925: thiol reductant ABC exporter, CydD subunit [K16013]
  PAC1_00640: ABC transporter, ATP-binding protein [K18230]

Compounds on the reference map, across all species
Orthophosphate; L-Glutamate; D-Glucose; Heme; Manganese; Glycine; Zinc cation; L-Alanine; L-Lysine; L-Aspartate; Glutathione; Sulfate; L-Arginine; L-Glutamine; L-Serine; Copper; L-Ornithine; L-Phenylalanine; Urea; Nitrite; Sucrose; sn-Glycerol 3-phosphate; D-Fructose; Oligopeptide; Dipeptide; Choline; Glycerol; Biotin; D-Ribose; L-Leucine; Putrescine; L-Histidine; myo-Inositol; N-Acetyl-D-glucosamine; L-Proline; L-Amino acid; D-Mannose; Cobalt ion; D-Xylose; L-Valine; Cellobiose; L-Threonine; Maltose; Adenosine; Lactose; Nitrate; Taurine; Riboflavin; L-Arabinose; HCO3-; Nickel; Inosine; Uridine; Spermidine; Thiosulfate; Deoxyguanosine; D-Galacturonate; Lipopolysaccharide; Thiamine; Xylitol; Guanosine; Mannitol; L-Isoleucine; 5-Aminolevulinate; Pectate; Cytidine; Carnitine; L-Cystine; Raffinose; Erythritol; Deoxyuridine; Deoxyadenosine; Betaine; D-Sorbitol; D-Methionine; Phospholipid; Deoxycytidine; Choline sulfate; Cyclomaltodextrin; alpha,alpha-Trehalose; Orthophosphoric monoester; Hydroxyproline; Inositol 1-phosphate; 4-Trimethylammoniobutanoate; 4-Amino-5-hydroxymethyl-2-methylpyrimidine; Sodium cation; Cyanate; D-Allose; Phthalate; Xylobiose; Bacitracin; Chitobiose; Nopaline; D-Rhamnose; Xanthosine; Lipoprotein; Maltotriose; Maltodextrin; Oleandomycin; Isomaltotriose; Digalacturonate; 2-Aminoethylphosphonate; Galactose oligosaccharide; Methyl beta-D-galactoside; (E)-4-(Trimethylammonio)but-2-enoate; Octopine; Ciprofloxacin; Melibiose; Deoxyinosine; Vitamin B12; Fe(III)hydroxamate; Fe(III)dicitrate; Fe-enterobactin; Molybdate; Norfloxacin; Capsular polysaccharide; Lipo-oligosaccharide; Teichoic acid; Hemine; Sparfloxacin; Moxifloxacin; Polymyxin B; Colistin sulfate; Fe2+; Fe3+; Alkanesulfonate; Coelichelin; AI-2; Mannopine; Nickel(2+); N-Formyl-4-amino-5-aminomethyl-2-methylpyrimidine; alpha-1,5-L-Arabinobiose; alpha-1,5-L-Arabinotriose; alpha-1,5-L-Arabinotetraose; Aldotetraouronic acid; Tungstate; D-Galactofuranose; S-Methyl-L-cysteine; Maltotetraose
